Common Pathway For Synthesis of Aromatic Compounds (DAHP synthase to chorismate) in Kineococcus radiotolerans SRS30216 = ATCC BAA-149
Subsystem of Kineococcus radiotolerans SRS30216 SEED model (ModelSEED/ProjectNotebooks), a genome-scale metabolic model of Kineococcus radiotolerans SRS30216 = ATCC BAA-149. It holds 7 reactions and 8 genes.

1. Shikimate:NADP+ 5-oxidoreductase, EC 1.1.1.25
   NADP + Shikimate <=> NADPH + H+ + 3-Dehydroshikimate  (cytosol)
   Genes: (peg.3400) or (peg.4805)

2. Phosphoenolpyruvate:D-erythrose-4-phosphate, EC 2.5.1.54
   H2O + Phosphoenolpyruvate + D-Erythrose4-phosphate => Phosphate + H+ + DAHP  (cytosol)
   Genes: peg.2031

3. 2-Dehydro-3-deoxy-D-arabino-heptonate 7-phosphate phosphate-lyase, EC 4.2.3.4
   DAHP => Phosphate + H+ + 5-Dehydroquinate  (cytosol)
   Genes: peg.3384

4. 3-Dehydroquinate hydro-lyase, EC 4.2.1.10
   5-Dehydroquinate => H2O + 3-Dehydroshikimate  (cytosol)
   Genes: peg.4734

5. ATP:shikimate 3-phosphotransferase, EC 2.7.1.71
   ATP + Shikimate <=> ADP + 3-phosphoshikimate  (cytosol)
   Genes: peg.3385

6. Phosphoenolpyruvate:3-phosphoshikimate, EC 2.5.1.19
   Phosphoenolpyruvate + 3-phosphoshikimate <=> Phosphate + H+ + 5-O--1-Carboxyvinyl-3-phosphoshikimate  (cytosol)
   Genes: peg.2005

7. 5-O-(1-Carboxyvinyl)-3-phosphoshikimate phosphate-lyase, EC 4.2.3.5
   5-O--1-Carboxyvinyl-3-phosphoshikimate => Phosphate + H+ + Chorismate  (cytosol)
   Genes: peg.3415

Genes: peg.3400, peg.4805, peg.2005, peg.3384, peg.4734, peg.2031, peg.3415, peg.3385